One subsystem of Burkholderia_SEED_model (YongNie-PKU/GSMM-models), a genome-scale metabolic model of an organism or community that the file does not name: 10 reactions and 9 genes.
The model file names no subsystems; reactions are grouped by the subsystem or pathway that their identifiers have in BiGG, VMH, KEGG or MetaCyc, so a group may be only a fragment of its pathway.

1. 5-methyltetrahydrofolate:NADP+ oxidoreductase, EC 1.5.1.20
   NADP + 5-Methyltetrahydrofolate <-> NADPH + H+ + 5-10-Methylenetetrahydrofolate  (cytosol_0)
   Genes: ABE32751.1

2. 5,10-methylenetetrahydrofolate:NADP+ oxidoreductase, EC 1.5.1.5
   NADP + 5-10-Methylenetetrahydrofolate <-> NADPH + 5-10-Methenyltetrahydrofolate  (cytosol_0)
   Genes: ABE31419.1 and ABE31419.1

3. 5,10-Methenyltetrahydrofolate 5-hydrolase(decyclizing), EC 3.5.4.9
   H2O + 5-10-Methenyltetrahydrofolate <-> H+ + 10-Formyltetrahydrofolate  (cytosol_0)
   Genes: ABE31419.1 and ABE31419.1

4. rxn03005, EC 2.1.2.2
   2 H+ + Tetrahydrofolate + N-Formyl-GAR <-> H2O + 5-10-Methenyltetrahydrofolate + GAR  (cytosol_0)
   Genes: ABE32125.1

5. S Aminomethyldihydrolipoylprotein 6S tetrahydrofolate aminomethyltransferase ammonia forming, EC 2.1.2.10
   H2O + 5-10-Methenyltetrahydrofolate <-> H+ + 5-Formyltetrahydrofolate  (cytosol_0)
   Genes: ABE32125.1

6. 5-Formyltetrahydrofolate:L-glutamate N-formiminotransferase, EC 2.1.2.5
   L-Glutamate + 5-Formyltetrahydrofolate <-> H+ + Tetrahydrofolate + N-Formyl-L-glutamate  (cytosol_0)
   Genes: ABE28585.1

7. 5,6,7,8-Tetrahydrofolate:NADP+ oxidoreductase, EC 1.5.1.3
   NADP + Tetrahydrofolate <-> NADPH + H+ + Dihydrofolate  (cytosol_0)
   Genes: ABE32727.1 or (ABE34047.1 or ABE37160.1 or ABE31927.1)

8. Dihydrofolate:NADP+ oxidoreductase, EC 1.5.1.3
   NADP + Dihydrofolate <-> NADPH + H+ + Folate  (cytosol_0)
   Genes: ABE32727.1 or (ABE37160.1 or ABE34047.1 or ABE31927.1)

9. 5-Formyltetrahydrofolate cyclo-ligase (ADP-forming), EC 6.3.3.2
   ATP + 5-Formyltetrahydrofolate -> ADP + Phosphate + 5-10-Methenyltetrahydrofolate  (cytosol_0)
   Genes: ABE32734.1

10. 5-methyltetrahydrofolate:NAD+ oxidoreductase, EC 1.5.1.20
   NAD + 5-Methyltetrahydrofolate <-> NADH + H+ + 5-10-Methylenetetrahydrofolate  (cytosol_0)
   Genes: ABE32751.1

Subsystem: One carbon pool by folate